Cardiolipin Biosynthesis CL(i-14:0/a-15:0/i-17:0/a-15:0) (SMP0061355, PW062306)

Organism: Homo sapiens
Category: Metabolite Pathway / Disease

Description
Cardiolipin (CL) is an important component of the inner mitochondrial membrane where it constitutes about 20% of the total lipid composition. It is essential for the optimal function of numerous enzymes that are involved in mitochondrial energy metabolism. (Wikipedia) Cardiolipin biosynthesis occurs mainly in the mitochondria, but there also exists an alternative synthesis route for CDP-diacylglycerol that takes place in the endoplasmic reticulum. This second route may supplement this pathway. All membrane-localized enzymes are coloured dark green in the image. First, dihydroxyacetone phosphate (or glycerone phosphate) from glycolysis is used by the cytosolic enzyme glycerol-3-phosphate dehydrogenase [NAD(+)] to synthesize sn-glycerol 3-phosphate. Second, the mitochondrial outer membrane enzyme glycerol-3-phosphate acyltransferase esterifies an acyl-group to the sn-1 position of sn-glycerol 3-phosphate to form 1-acyl-sn-glycerol 3-phosphate (lysophosphatidic acid or LPA). Third, the enzyme 1-acyl-sn-glycerol-3-phosphate acyltransferase converts LPA into phosphatidic acid (PA or 1,2-diacyl-sn-glycerol 3-phosphate) by esterifying an acyl-group to the sn-2 position of the glycerol backbone. PA is then transferred to the inner mitochondrial membrane to continue cardiolipin synthesis. Fourth, magnesium-dependent phosphatidate cytidylyltransferase catalyzes the conversion of PA into CDP-diacylglycerol. Fifth, CDP-diacylglycerol--glycerol-3-phosphate 3-phosphatidyltransferase synthesizes phosphatidylglycerophosphate (PGP). Sixth, phosphatidylglycerophosphatase and protein-tyrosine phosphatase dephosphorylates PGP to form phosphatidylglycerol (PG). Last, cardiolipin synthase catalyzes the synthesis of cardiolipin by transferring a phosphatidyl group from a second CDP-diacylglycerol to PG. It requires a divalent metal cation cofactor. Newly synthesized cardiolipins undergo remodeling, a process carried out by the enzyme tafazzin. A mutated tafazzin gene disrupts this post-synthetic remodeling and causes Barth syndrome (BTHS), an X-linked human disease (PMID: 16973164). BTHS patients seem to lack acyl specificity and consequently, many potential cardiolipin species can exist (PMID: 16226238).

Reactions and transport
1. NADH + Dihydroxyacetone phosphate + Hydrogen Ion => NAD + Glycerol 3-phosphate; catalysed by Glycerol-3-phosphate dehydrogenase [NAD(+)], cytoplasmic (GPD1)
2. Isotetradecanoyl-CoA + Glycerol 3-phosphate => Coenzyme A + LPA(i-14:0/0:0); catalysed by Glycerol-3-phosphate acyltransferase 1, mitochondrial (GPAM)
3. LPA(i-14:0/0:0) + Anteisopentadecanoyl-CoA => Coenzyme A + PA(i-14:0/a-15:0); catalysed by 1-acyl-sn-glycerol-3-phosphate acyltransferase epsilon (AGPAT5)
4. Cytidine triphosphate + PA(i-14:0/a-15:0) => CDP-DG(i-14:0/a-15:0) + Pyrophosphate; catalysed by Phosphatidate cytidylyltransferase 2 (CDS2); EC 2.7.7.41
5. CDP-DG(i-14:0/a-15:0) + Glycerol 3-phosphate => Cytidine monophosphate + PGP(i-14:0/a-15:0); catalysed by CDP-diacylglycerol--glycerol-3-phosphate 3-phosphatidyltransferase, mitochondrial (PGS1); EC 2.7.8.5
6. Water + PGP(i-14:0/a-15:0) => PG(i-14:0/a-15:0) + Phosphate; catalysed by Phosphatidylglycerophosphatase and protein-tyrosine phosphatase 1 (PTPMT1)
7. CDP-DG(i-17:0/a-15:0) + PG(i-14:0/a-15:0) => Cytidine monophosphate + CL(i-14:0/a-15:0/i-17:0/a-15:0); catalysed by Cardiolipin synthase (CRLS1)

Linked pathways
Glycolysis via Dihydroxyacetone phosphate

Proteins
Phosphatidate cytidylyltransferase 2 (CDS2, O95674); Cardiolipin synthase (CRLS1, Q9UJA2); CDP-diacylglycerol--glycerol-3-phosphate 3-phosphatidyltransferase, mitochondrial (PGS1, Q32NB8); Glycerol-3-phosphate acyltransferase 1, mitochondrial (GPAM, Q9HCL2); Glycerol-3-phosphate dehydrogenase [NAD(+)], cytoplasmic (GPD1, P21695); Phosphatidylglycerophosphatase and protein-tyrosine phosphatase 1 (PTPMT1, Q8WUK0); 1-acyl-sn-glycerol-3-phosphate acyltransferase epsilon (AGPAT5, Q9NUQ2)

Metabolites
Anteisopentadecanoyl-CoA; CDP-DG(i-14:0/a-15:0); CDP-DG(i-17:0/a-15:0); CL(i-14:0/a-15:0/i-17:0/a-15:0); Coenzyme A; Cytidine monophosphate; Cytidine triphosphate; Dihydroxyacetone phosphate; Glycerol 3-phosphate; Hydrogen Ion; Isotetradecanoyl-CoA; LPA(i-14:0/0:0); NAD; NADH; PA(i-14:0/a-15:0); PG(i-14:0/a-15:0); PGP(i-14:0/a-15:0); Phosphate; Pyrophosphate; Water

References
PMID 16678169, PMID 21173190, PMID 22409430, PMID 18238778, PMID 16460752, PMID 24549054, PMID 7772607, PMID 14702039, PMID 17974005